645463.57 (emmamglass/PATHGENN): Fatty Acid Degradation
Organism: Clostridioides difficile R20291
8 reactions and 17 genes.
The model file names no subsystems; reactions are grouped by the subsystem or pathway that their identifiers have in BiGG, VMH, KEGG or MetaCyc, so a group may be only a fragment of its pathway.
Identifiers like cdc:CD196_2753 are KEGG genes, often of other species, which seem to stand in for this genome's matching genes.

1. primary_alcohol:NAD+ oxidoreductase (rxn05871_c), EC 1.1.1.1, 1.1.1.71
   1-Alcohol + NAD ⇌ RCHO + NADH + H+  (cytosol)
   Genes: cdc:CD196_2753 or pfu:PF0075 or cdc:CD196_0353 or pdc:CDIF630_03291 or toc:Toce_0214

2. Aldehyde:NAD+ oxidoreductase (rxn15053_c), EC 1.2.1.3, 1.2.1.5
   H2O + NAD + RCHO ⇌ Fatty acid + NADH + 2 H+  (cytosol)
   Genes: cdc:CD196_2070

3. Butanoyl-CoA:oxygen 2-oxidoreductase (rxn31412_c), EC 1.3.3.6, 1.3.8.1, 1.3.99.-
   FAD + Butyryl-CoA ⇌ FADH2 + Crotonyl-CoA  (cytosol)
   Genes: fnu:FN1424 or psyt:DSAG12_01122 or cdc:CD196_0931 or nth:Nther_1881 or ctc:CTC_01387 or acac:EYQ97_00785

4. Probable Enoyl-Coa Hydratase/Isomerase (rxn34630_c), EC 4.2.1.-, 4.2.1.17, 4.2.1.55
   Crotonyl-CoA + H2O ⇌ (S)-3-Hydroxybutyryl-CoA  (cytosol)
   Genes: cdc:CD196_0934 or pdc:CDIF630_00919

5. Lauroyl-CoA:(acceptor) 2,3-oxidoreductase (rxn31441_c), EC 1.3.3.6, 1.3.99.-, 1.3.99.13
   (2E)-Dodecenoyl-CoA + FADH2 → Lauroyl-CoA + FAD  (cytosol)
   Genes: psyt:DSAG12_01122

6. Octanoyl-CoA:oxygen 2-oxidoreductase (rxn31439_c), EC 1.3.3.6, 1.3.99.-, 1.3.99.13
   (2E)-Octenoyl-CoA + FADH2 → Octanoyl-CoA + FAD  (cytosol)
   Genes: psyt:DSAG12_01122

7. Decanoyl-CoA:(acceptor) 2,3-oxidoreductase (rxn31451_c), EC 1.3.3.6, 1.3.99.-, 1.3.99.13
   (2E)-Decenoyl-CoA + FADH2 → Decanoyl-CoA + FAD  (cytosol)
   Genes: psyt:DSAG12_01122

8. Acetyl-Coa C-Acyltransferase, Putative / 3-Ketoacyl-Coa Thiolase, Putative (rxn31210_c), EC 2.3.1.9
   2 Acetyl-CoA ⇌ CoA + Acetoacetyl-CoA  (cytosol)
   Genes: cdc:CD196_2758 or cdc:CD196_2517 or cdf:CD630_10590